Cecum.out.p_ctg.gfa.seq.fa.len.circular.fa.009 (ParkinsonLab/ChickenGIT_modeling): octane oxidation
Organism: an organism or community that the file does not name
56 reactions and 2 genes.

- H2O + NADP + 2,5-Dioxopentanoate <-> 2 H+ + NADPH + 2-Oxoglutarate in the cytosol. 2,5-dioxopentanoate:NADP+ 5-oxidoreductase (EC 1.2.1.3, 1.1.1.70), encoded by Cecum_out_p_ctg_gfa_seq_fa_len_circular__186101_184662.
- H2O + NAD + Acetaldehyde -> 2 H+ + NADH + Acetate in the cytosol. Acetaldehyde:NAD+ oxidoreductase (EC 1.2.1.5), encoded by Cecum_out_p_ctg_gfa_seq_fa_len_circular__186107_184677.
- 2 H+ + NADH + beta-Alanine <-> H2O + NAD + 3-Aminopropanal in the cytosol. 3-aminopropanal:NAD+ oxidoreductase (EC 1.2.1.5), encoded by Cecum_out_p_ctg_gfa_seq_fa_len_circular__186107_184677.
- ATP + CoA + Butyrate -> PPi + H+ + AMP + Butyryl-CoA in the cytosol. Butanoate:CoA ligase (AMP-forming) (EC 6.2.1.3), no gene assigned.
- ATP + CoA + Palmitate -> PPi + H+ + AMP + Palmitoyl-CoA in the cytosol. Palmitate:CoA ligase (AMP-forming) (EC 6.2.1.3), no gene assigned.
- H2O + NAD + D-Glyceraldehyde -> 2 H+ + NADH + Glycerate in the cytosol. D-Glyceraldehyde:NAD+ oxidoreductase (EC 1.2.1.3, 1.1.1.70), encoded by Cecum_out_p_ctg_gfa_seq_fa_len_circular__186101_184662.
- H2O + NADP + 4-Aminobutanal -> 2 H+ + NADPH + GABA in the cytosol. 4-Aminobutyraldehyde:NAD+ oxidoreductase (EC 1.2.1.3, 1.1.1.70), encoded by Cecum_out_p_ctg_gfa_seq_fa_len_circular__186101_184662.
- H2O + NAD + 4-Aminobutanal -> 2 H+ + NADH + GABA in the cytosol. 4-aminobutanal:NAD+ 1-oxidoreductase (EC 1.2.1.3, 1.1.1.70), encoded by Cecum_out_p_ctg_gfa_seq_fa_len_circular__186101_184662.
- H2O + NAD + Indoleacetaldehyde <-> 2 H+ + NADH + Indoleacetate in the cytosol. Indole-3-acetaldehyde:NAD+ oxidoreductase (EC 1.2.1.3, 1.1.1.70), encoded by Cecum_out_p_ctg_gfa_seq_fa_len_circular__186101_184662.
- H2O + NAD + 2-Propyn-1-al <-> 2 H+ + NADH + Propynoate in the cytosol. 2-Propyn-1-al:NAD+ oxidoreductase (EC 1.2.1.3, 1.1.1.70), encoded by Cecum_out_p_ctg_gfa_seq_fa_len_circular__186101_184662.
- 2 H2O + NAD + Glucurone -> 3 H+ + NADH + D-Glucarate in the cytosol. D-Glucuronolactone:NAD+ oxidoreductase (EC 1.2.1.3, 1.1.1.70), encoded by Cecum_out_p_ctg_gfa_seq_fa_len_circular__186101_184662.
- H2O + NAD + 4-Trimethylammoniobutanal <-> 2 H+ + NADH + gamma-butyrobetaine in the cytosol. 4-Trimethylammoniobutanal:NAD+ 1-oxidoreductase (EC 1.2.1.3, 1.1.1.70), encoded by Cecum_out_p_ctg_gfa_seq_fa_len_circular__186101_184662.
- H2O + NAD + Protocatechuatealdehyde <-> 2 H+ + NADH + Homoprotocatechuate in the cytosol. 3,4-Dihydroxyphenylacetaldehyde:NAD+ oxidoreductase (EC 1.2.1.5), encoded by Cecum_out_p_ctg_gfa_seq_fa_len_circular__186107_184677.
- H2O + NAD + 3-Oxo-2-methylpropanoate <-> 2 H+ + NADH + Methylmalonate in the cytosol. (S)-Methylmalonate semialdehyde:NAD+ oxidoreductase (EC 1.2.1.3, 1.1.1.70), encoded by Cecum_out_p_ctg_gfa_seq_fa_len_circular__186101_184662.
- H2O + NAD + Imidazole acetaldehyde <-> 2 H+ + NADH + 4-Imidazoleacetate in the cytosol. Imidazole acetaldehyde:NAD+ oxidoreductase (EC 1.2.1.3, 1.1.1.70), encoded by Cecum_out_p_ctg_gfa_seq_fa_len_circular__186101_184662.
- H2O + NAD + 3alpha,7alpha-Dihydroxy-5beta-cholestan-26-al <-> 2 H+ + NADH + 3alpha,7alpha-Dihydroxy-5beta-cholestanate in the cytosol. 3alpha,7alpha-Dihydroxy-5beta-cholestan-26-al:NAD+ oxidoreductase (EC 1.2.1.3, 1.1.1.70), encoded by Cecum_out_p_ctg_gfa_seq_fa_len_circular__186101_184662.
- H2O + NAD + 3,4-Dihydroxymandelaldehyde <-> 2 H+ + NADH + Dihydroxymandelic acid in the cytosol. 3,4-Dihydroxymandelaldehyde:NAD+ oxidoreductase (EC 1.2.1.5), encoded by Cecum_out_p_ctg_gfa_seq_fa_len_circular__186107_184677.
- H2O + NAD + 3-Methoxy-4-hydroxyphenylglycolaldehyde <-> 2 H+ + NADH + Vanillylmandelic acid in the cytosol. 3-Methoxy-4-hydroxyphenylglycolaldehyde:NAD+ oxidoreductase (EC 1.2.1.5), encoded by Cecum_out_p_ctg_gfa_seq_fa_len_circular__186107_184677.
- H2O + NAD + 5-Hydroxyindoleacetaldehyde <-> 2 H+ + NADH + 5-Hydroxyindoleacetate in the cytosol. 5-Hydroxyindoleacetaldehyde:NAD+ oxidoreductase (EC 1.2.1.3, 1.1.1.70), encoded by Cecum_out_p_ctg_gfa_seq_fa_len_circular__186101_184662.
- H2O + NAD + N4-Acetylaminobutanal <-> 2 H+ + NADH + 4-Acetamidobutanoate in the cytosol. N4-Acetylaminobutanal:NAD+ oxidoreductase (EC 1.2.1.3, 1.1.1.70), encoded by Cecum_out_p_ctg_gfa_seq_fa_len_circular__186101_184662.
- H2O + NAD + 2-Chloroethanal <-> 2 H+ + NADH + Chloroacetic acid in the cytosol. Chloroacetaldehyde:NAD+ oxidoreductase (EC 1.2.1.3, 1.1.1.70), encoded by Cecum_out_p_ctg_gfa_seq_fa_len_circular__186101_184662.
- H2O + NAD + Perillaldehyde <-> 2 H+ + NADH + Perillic acid in the cytosol. Aldehyde:NAD+ oxidoreductase (EC 1.2.1.3, 1.1.1.70), encoded by Cecum_out_p_ctg_gfa_seq_fa_len_circular__186101_184662.
- ATP + CoA + fa1 -> PPi + AMP + fa1coa in the cytosol. FACOAL140(ISO) (EC 6.2.1.3), no gene assigned.
- ATP + CoA + fa4 -> PPi + AMP + fa4coa in the cytosol. FACOAL150(anteiso) (EC 6.2.1.3), no gene assigned.
- ATP + CoA + fa3 -> PPi + AMP + fa3coa in the cytosol. FACOAL150(ISO) (EC 6.2.1.3), no gene assigned.
- ATP + CoA + fa6 -> PPi + AMP + fa6coa in the cytosol. FACOAL160(ISO) (EC 6.2.1.3), no gene assigned.
- ATP + CoA + fa12 -> PPi + AMP + fa12coa in the cytosol. FACOAL170(anteiso) (EC 6.2.1.3), no gene assigned.
- ATP + CoA + fa11 -> PPi + AMP + fa11coa in the cytosol. FACOAL170(ISO) (EC 6.2.1.3), no gene assigned.
- ATP + CoA + Myristic acid -> PPi + H+ + AMP + Myristoyl-CoA in the cytosol. acyl-coenzyme A ligase (EC 6.2.1.3), no gene assigned.
- ATP [cytosol] + CoA [cytosol] + H+ [extracellular space] + Decanoate [extracellular space] -> PPi [cytosol] + 2 H+ [cytosol] + AMP [cytosol] + Decanoyl-CoA [cytosol]. fatty-acid-CoA ligase (decanoate transport via vectoral Co-A coupling) (EC 6.2.1.3), no gene assigned.
- ATP [cytosol] + CoA [cytosol] + H+ [extracellular space] + ddca [extracellular space] -> PPi [cytosol] + 2 H+ [cytosol] + AMP [cytosol] + Lauroyl-CoA [cytosol]. fatty-acid-CoA ligase (dodecanoate transport via vectoral Co-A coupling) (EC 6.2.1.3), no gene assigned.
- ATP [cytosol] + CoA [cytosol] + H+ [extracellular space] + Myristic acid [extracellular space] -> PPi [cytosol] + 2 H+ [cytosol] + AMP [cytosol] + Myristoyl-CoA [cytosol]. fatty-acid-CoA ligase (tetradecanoate transport via vectoral Co-A coupling) (EC 6.2.1.3), no gene assigned.
- ATP [cytosol] + CoA [cytosol] + H+ [extracellular space] + tetradecenoate [extracellular space] -> PPi [cytosol] + H+ [cytosol] + AMP [cytosol] + Tetradecenoyl-CoA [cytosol]. fatty-acid-CoA ligase (tetradecenoate transport via vectoral Co-A coupling) (EC 6.2.1.3), no gene assigned.
- ATP [cytosol] + CoA [cytosol] + H+ [extracellular space] + Palmitate [extracellular space] -> PPi [cytosol] + 2 H+ [cytosol] + AMP [cytosol] + Palmitoyl-CoA [cytosol]. fatty-acid-CoA ligase (hexadecanoate transport via vectoral Co-A coupling) (EC 6.2.1.3), no gene assigned.
- ATP [cytosol] + CoA [cytosol] + H+ [extracellular space] + hexadecenoate [extracellular space] -> PPi [cytosol] + H+ [cytosol] + AMP [cytosol] + Hexadecenoyl-CoA [cytosol]. fatty-acid-CoA ligase (hexadecenoate transport via vectoral Co-A coupling) (EC 6.2.1.3), no gene assigned.
- ATP [cytosol] + CoA [cytosol] + H+ [extracellular space] + ocdca [extracellular space] -> PPi [cytosol] + 2 H+ [cytosol] + AMP [cytosol] + strcoa [cytosol]. fatty-acid-CoA ligase (octadecanoate transport via vectoral Co-A coupling) (EC 6.2.1.3), no gene assigned.
- ATP [cytosol] + CoA [cytosol] + H+ [extracellular space] + octadecenoate [extracellular space] -> PPi [cytosol] + H+ [cytosol] + AMP [cytosol] + Octadecenoyl-CoA [cytosol]. fatty-acid-CoA ligase (octadecenoate transport via vectoral Co-A coupling) (EC 6.2.1.3), no gene assigned.
- ATP [cytosol] + CoA [cytosol] + H+ [extracellular space] + Hexanoate [extracellular space] -> PPi [cytosol] + 2 H+ [cytosol] + AMP [cytosol] + Hexanoyl-CoA [cytosol]. fatty-acid-CoA ligase (hexanoate transport via vectoral Co-A coupling) (EC 6.2.1.3), no gene assigned.
- ATP [cytosol] + CoA [cytosol] + H+ [extracellular space] + octanoate [extracellular space] -> PPi [cytosol] + 2 H+ [cytosol] + AMP [cytosol] + Octanoyl-CoA [cytosol]. fatty-acid-CoA ligase (octanoate transport via vectoral Co-A coupling) (EC 6.2.1.3), no gene assigned.
- ATP + CoA + octadecynoate -> PPi + AMP + Octadecynoyl-CoA in the cytosol. fatty-acid--CoA ligase (octadecynoate) (EC 6.2.1.3), no gene assigned.
- ATP + CoA + ocdca -> PPi + H+ + AMP + strcoa in the cytosol. acyl-coenzyme A ligase (EC 6.2.1.3), no gene assigned.
- ATP + CoA + ddca -> PPi + H+ + AMP + Lauroyl-CoA in the cytosol. acyl-coenzyme A ligase (EC 6.2.1.3), no gene assigned.
- ATP + CoA + Decanoate -> PPi + H+ + AMP + Decanoyl-CoA in the cytosol. fatty-acid--CoA ligase (decanoate), peroxisomal (EC 6.2.1.3), no gene assigned.
- H2O + NAD + octanal <-> 2 H+ + NADH + octanoate in the cytosol. 1-octanal dehydrogenase (NAD+) (EC 1.2.1.3, 1.1.1.70), encoded by Cecum_out_p_ctg_gfa_seq_fa_len_circular__186101_184662.
- ATP + CoA + octanoate -> PPi + H+ + AMP + Octanoyl-CoA in the cytosol. octanoyl-CoA ligase (EC 6.2.1.3), no gene assigned.
- H2O + NAD + 1-Octanal <-> 2 H+ + NADH + octanoate in the cytosol. fatty aldehyde dehydrogenase (EC 1.2.1.3, 1.1.1.70), encoded by Cecum_out_p_ctg_gfa_seq_fa_len_circular__186101_184662.
- ATP + CoA + Fatty acid (Iso-C16:1) <-> PPi + H+ + AMP + Iso-C16:1 CoA in the cytosol. fatty-acid--CoA ligase (Iso-C16:1) (EC 6.2.1.3), no gene assigned.
- ATP + CoA + Fatty acid (Anteiso-C17:1) <-> PPi + H+ + AMP + Anteiso-C17:1 CoA in the cytosol. fatty-acid--CoA ligase (anteiso-C17:1) (EC 6.2.1.3), no gene assigned.
- ATP + CoA + Fatty acid (Iso-C17:1) <-> PPi + H+ + AMP + Iso-C17:1 CoA in the cytosol. fatty-acid--CoA ligase (Iso-C17:1) (EC 6.2.1.3), no gene assigned.
- ATP + CoA + fa1 -> PPi + AMP + Iso-C14:0 CoA in the cytosol. fatty-acid--CoA ligase (Iso-C14:0) (EC 6.2.1.3), no gene assigned.
- ATP + CoA + fa4 -> PPi + AMP + Anteiso-C15:0 CoA in the cytosol. fatty-acid--CoA ligase (anteiso-C15:0) (EC 6.2.1.3), no gene assigned.
- ATP + CoA + fa3 -> PPi + AMP + Iso-C15:0 CoA in the cytosol. fatty-acid--CoA ligase (Iso-C15:0) (EC 6.2.1.3), no gene assigned.
- ATP + CoA + fa6 -> PPi + AMP + Iso-C16:0 CoA in the cytosol. fatty-acid--CoA ligase (Iso-C16:0) (EC 6.2.1.3), no gene assigned.
- ATP + CoA + fa11 -> PPi + AMP + Iso-C17:0 CoA in the cytosol. fatty-acid--CoA ligase (Iso-C17:0) (EC 6.2.1.3), no gene assigned.
- ATP + CoA + Oleate -> PPi + H+ + AMP + cis-octadec-9-enoyl-coa in the cytosol. acyl coa transferase (c18:1(c9)) (EC 6.2.1.3), no gene assigned.
- H2O + NAD + 3-Butyn-1-al <-> 2 H+ + NADH + 3-Butynoate in the cytosol. 3-Butyn-1-al:NAD+ oxidoreductase (EC 1.2.1.3, 1.1.1.70), encoded by Cecum_out_p_ctg_gfa_seq_fa_len_circular__186101_184662.

Genes: Cecum_out_p_ctg_gfa_seq_fa_len_circular__186101_184662, Cecum_out_p_ctg_gfa_seq_fa_len_circular__186107_184677